1307428.4 (emmamglass/PATHGENN): Pantothenate and CoA biosynthesis
Organism: Fusobacterium nucleatum subsp. nucleatum ChDC F316
8 reactions and 5 genes.
The model file names no subsystems; reactions are grouped by the subsystem or pathway that their identifiers have in BiGG, VMH, KEGG or MetaCyc, so a group may be only a fragment of its pathway.
Gene identifiers with a prefix, such as fhw:RN87_05055, appear to be sequence matches in KEGG and can belong to other species.

- CoA + apo-ACP <-> Adenosine 3-5-bisphosphate + ACP in the cytosol. CoA:apo-[acyl-carrier-protein] pantetheinephosphotransferase (EC 2.7.8.-, 2.7.8.7), encoded by fhw:RN87_05055.
- Pantetheine + ATP <-> Phosphopantetheine + ADP + H+ in the cytosol. ATP:pantothenate 4'-phosphotransferase (EC 2.7.1.33, 2.7.1.34), encoded by fnu:FN0761.
- Phosphopantetheine + ATP -> PPi + Dephospho-CoA in the cytosol. Pantetheine-Phosphate Adenylyltransferase (EC 2.7.7.3), encoded by fnu:FN0156.
- ATP + Dephospho-CoA -> ADP + CoA + H+ in the cytosol. Dephospho-Coa Kinase (EC 2.7.1.24), encoded by fnu:FN1932.
- PAN + ATP <-> ADP + H+ + 4-phosphopantothenate in the cytosol. ATP:pantothenate 4'-phosphotransferase (EC 2.7.1.33), encoded by fnu:FN0761.
- 4-phosphopantothenate + CTP + L-Cysteine -> PPi + CMP + 2 H+ + (R)-4'-Phosphopantothenoyl-L-cysteine in the cytosol. (R)-4'-Phosphopantothenate:L-Cysteine Ligase (EC 6.3.2.5), encoded by fnu:FN0711.
- (R)-4'-Phosphopantothenoyl-L-cysteine + H+ -> CO2 + Phosphopantetheine in the cytosol. N-[(R)-4'-Phosphopantothenoyl]-L-cysteine carboxy-lyase (EC 4.1.1.36), encoded by fnu:FN0711.
- N-Pantothenoylcysteine + ATP <-> ADP + H+ + (R)-4'-Phosphopantothenoyl-L-cysteine in the cytosol. ATP:pantothenate 4'-phosphotransferase (EC 2.7.1.33), encoded by fnu:FN0761.